KBase model GCF_000763575.1: Galactose metabolism
Organism: Thermoanaerobacter kivui
3 reactions and 5 genes.
The model file names no subsystems; reactions are grouped by the subsystem or pathway that their identifiers have in BiGG, VMH, KEGG or MetaCyc, so a group may be only a fragment of its pathway.

- ATP + D-Tagatose 6-phosphate ⇌ ADP + H+ + D-Tagatose 1,6-biphosphate in the cytosol. ATP:D-tagatose-6-phosphate 1-phosphotransferase (EC 2.7.1.11, 2.7.1.144, 2.7.1.56), encoded by TKV_RS11305 or TKV_RS08225. KEGG R03236.
- UDP-glucose ⇌ UDP-galactose in the cytosol. UDPglucose 4-epimerase (EC 5.1.3.2), encoded by TKV_RS08645 and TKV_RS03280. KEGG R00291.
- UTP + D-Galactose 1-phosphate ⇌ PPi + UDP-galactose in the cytosol. UTP:alpha-D-galactose-1-phosphate uridylyltransferase (EC 2.7.7.10), encoded by TKV_RS01100. KEGG R00502.